One subsystem of AGORA2 Escherichia coli 201600 1, a genome-scale metabolic model of Escherichia coli 201600 1, version 2.01: 18 reactions and 27 genes.

- 5-hydroxy-L-tryptophan + H+ -> CO2 + Serotonin in the cytosol. 5-Hydroxy-L-Tryptophan Decarboxy-Lyase (EC 4.1.1.28), encoded by EC2016001_RS24640 or WP_001005579.1.
- 5-hydroxykynurenine + H+ -> 5-Hydroxykynurenamine + CO2 in the cytosol. 5-Hydroxykynurenamine Decarboxy-Lyase (EC 4.1.1.28), encoded by WP_001005579.1 or EC2016001_RS24640.
- 2 Acetyl-CoA <-> Acetoacetyl-CoA + CoA in the cytosol. Acetyl Coenzyme A C-Acetyltransferase (EC 2.3.1.9), encoded by (EC2016001_RS15765 or EC2016001_RS23925 or WP_000531952.1 or WP_000438790.1 or EC2016001_RS15185) or (EC2016001_RS15185 or WP_000656022.1 or EC2016001_RS18455 or WP_000786544.1 or EC2016001_RS23925 or EC2016001_RS15765).
- chorismate + L-glutamine -> anthranilate + L-glutamate + H+ + Pyruvate in the cytosol. anthranilate synthase (EC 4.1.3.27), encoded by 1116129.3.1914_2_5.peg or 1116129.3.1915_1.peg.
- anthranilate + 5-Phospho-alpha-D-ribose 1-diphosphate -> Diphosphate + N-(5-Phospho-D-ribosyl)anthranilate in the cytosol. anthranilate phosphoribosyltransferase (EC 2.4.2.18), encoded by 1116129.3.1914_2_5.peg.
- N-(5-Phospho-D-ribosyl)anthranilate <-> 1-(2-Carboxyphenylamino)-1-deoxy-D-ribulose 5-phosphate in the cytosol. phosphoribosylanthranilate isomerase (EC 5.3.1.24), encoded by 1116129.3.1913_9_6.peg.
- 1-(2-Carboxyphenylamino)-1-deoxy-D-ribulose 5-phosphate + H+ -> C-(3-Indolyl)-glycerol 3-phosphate + CO2 + H2O in the cytosol. indole-3-glycerol-phosphate synthase (EC 4.1.1.48), encoded by 1116129.3.1913_9_6.peg.
- C-(3-Indolyl)-glycerol 3-phosphate + L-serine -> Glyceraldehyde 3-phosphate + H2O + L-tryptophan in the cytosol. tryptophan synthase (indoleglycerol phosphate) (EC 4.2.1.20), encoded by 1116129.3.1911_10.peg or 1116129.3.1912_11.peg.
- C-(3-Indolyl)-glycerol 3-phosphate <-> Glyceraldehyde 3-phosphate + Indole in the cytosol. (1S,2R)-1-C-(indol-3-yl)glycerol 3-phosphate (EC 4.2.1.20), encoded by (EC2016001_RS09510 and EC2016001_RS09505) or EC2016001_RS04130.
- Indole + L-serine -> H2O + L-tryptophan in the cytosol. tryptophan synthase (indole) (EC 4.2.1.122, 4.2.1.20), encoded by (EC2016001_RS09510 and EC2016001_RS09505) or EC2016001_RS04130.
- H+ + L-tryptophan -> CO2 + Tryptamine in the cytosol. L-Tryptophan Decarboxy-Lyase (EC 4.1.1.28), encoded by EC2016001_RS24640 or WP_001005579.1.
- O2 + L-tryptophan -> CO2 + H2O + Indole-3-acetamide in the cytosol. Tryptophan 2-monooxygenase (EC 1.13.12.3), no gene assigned.
- H2O + L-tryptophan -> Indole + Ammonium + Pyruvate in the cytosol. Tryptophanase (L-tryptophan) irreversible, no gene assigned.
- chorismate + Ammonium -> anthranilate + H2O + H+ + Pyruvate in the cytosol. anthranilate synthase 2 (EC 4.1.3.27), encoded by (EC2016001_RS09525 and EC2016001_RS09520) or (WP_000052206.1 or EC2016001_RS03955).
- 5-(beta-Formylethyl)-4,6-dihydroxypicolinate + H2O + NADP+ <-> 5-(beta-Carboxyethyl)-4,6-dihydroxypicolinate + 2 H+ + NADPH in the cytosol. 5-(2-Formylethyl)-4,6-dihydroxypicolinate: NADP+ Oxidoreductase, encoded by WP_000799956.1 or EC2016001_RS21590.
- 5-(beta-Formylethyl)-4,6-dihydroxypicolinate + H2O + NAD+ <-> 5-(beta-Carboxyethyl)-4,6-dihydroxypicolinate + 2 H+ + NADH in the cytosol. 5-(2-Formylethyl)-4,6-dihydroxypicolinate: NAD+ Oxidoreductase, encoded by WP_000799956.1 or EC2016001_RS21590.
- 2 3-hydroxyanthranilate + 4 O2 -> Cinnavalininate + 2 Hydrogen peroxide + 4 H+ + 2 superoxide in the cytosol. Catalase (EC 1.11.1.6), encoded by EC2016001_RS12365 or EC2016001_RS24570.
- cis,cis-2-amino-3-(3-oxoprop-1-enyl)but-2-enedioate + H+ -> 2-aminomuconate 6-semialdehyde(1-) + CO2 in the cytosol. Picolinic Acid Decarboxylase (EC 4.1.1.45), encoded by WP_001265681.1.

Subsystem: Tryptophan metabolism